Pseudomonas_aeruginosa_F22031_SEED_model (liaochen1988/Source_code_for_Pseudomonas_Metabolomics_Paper): Streptomycin biosynthesis
Organism: Pseudomonas aeruginosa
6 reactions and 7 genes.
The model file names no subsystems; reactions are grouped by the subsystem or pathway that their identifiers have in BiGG, VMH, KEGG or MetaCyc, so a group may be only a fragment of its pathway.

reaction | equation | compartment | EC | gene rule | PMID
rxn01675_c0: dTTP:alpha-D-glucose-1-phosphate thymidylyltransferase | Glucose-1-phosphate + TTP <=> PPi + dTDPglucose | cytosol_0 | 2.7.7.24 | fig|287.6613.peg.5775 | -
rxn01997_c0: dTDPglucose 4,6-hydro-lyase | dTDPglucose => H2O + dTDP-4-oxo-6-deoxy-D-glucose | cytosol_0 | 4.2.1.46 | fig|287.6613.peg.5773 | -
rxn02000_c0: dTDP-4-dehydro-6-deoxy-D-glucose 3,5-epimerase | dTDP-4-oxo-6-deoxy-D-glucose <=> dTDP-4-oxo-L-rhamnose | cytosol_0 | 5.1.3.13 | fig|287.6613.peg.5776 | -
rxn02003_c0: dTDP-6-deoxy-L-mannose:NADP+ 4-oxidoreductase | NADP + dTDP-rhamnose <=> NADPH + H+ + dTDP-4-oxo-L-rhamnose | cytosol_0 | 1.1.1.133 | (fig|287.6613.peg.906 or fig|287.6613.peg.5774) or (fig|287.6613.peg.5774 or fig|287.6613.peg.906) | -
rxn00883_c0: 1D myo Inositol 3 phosphate phosphohydrolase | H2O + Inositol 3-phosphate => Phosphate + L-Inositol | cytosol_0 | 3.1.3.25 | fig|287.6613.peg.1186 | -
rxn00216_c0: ATP:D-glucose 6-phosphotransferase | ATP + D-Glucose <=> ADP + H+ + D-glucose-6-phosphate | cytosol_0 | 2.7.1.1, 2.7.1.2 | fig|287.6613.peg.1910 | -